AGORA2 Agrobacterium tumefaciens str Cherry 2E 2 2, a genome-scale metabolic model of Agrobacterium tumefaciens str Cherry 2E 2 2: subsystems with one or two reactions

1. Salicylate hydroxylase (EC 1.14.13.1)
   1-Hydroxy-2-naphthoate + 2 H+ + NADH + O2 → 1,2-Naphthalenediol + CO2 + H2O + NAD+  (cytosol)
   Genes: H009_RS24450
2. salicylate,NADH:oxygen oxidoreductase (1-hydroxylating, decarboxylating), EC 1.14.13.1
   H+ + NADH + O2 + Salicylic acid, o-Hydroxybenzoic acid → Catechol + CO2 + H2O + NAD+  (cytosol)
   Genes: H009_RS24450
Subsystem: Polycyclic aromatic hydrocarbon degradation

1. 3-Hydroxypropionyl-CoA hydro-lyase
   3-hydroxypropanoyl-CoA(4-) ⇌ H2O + acryloyl-CoA(4-)  (cytosol)
   Genes: H009_RS11970 or H009_RS08280
Subsystem: Carbon fixation pathways in prokaryotes

1. 4-Nitrophenyl phosphate phosphohydrolase, EC 3.1.3.1, 3.1.3.2, 3.1.3.41
   4-nitrophenyl phosphate(2-) + H2O → H+ + phosphate + 4-Hydroxynitrobenzene, p-Nitrophenol  (cytosol)
   Genes: H009_RS17035 or H009_RS10350 or H009_RS04095
2. Acylamide aminohydrolase, EC 3.5.1.4
   Benzamide + H2O → benzoate + Ammonium  (cytosol)
   Genes: H009_RS06240 or H009_RS15305
Subsystem: Aminobenzoate degradation

1. 5-Dehydro-4-deoxy-D-glucarate hydro-lyase (decarboxylating), irreversible
   5-Dehydro-4-deoxy-D-glucarate + H+ → 2,5-Dioxopentanoate + CO2 + H2O  (cytosol)
   Genes: H009_RS15965
Subsystem: Ascorbate and aldarate metabolism

1. 2,3-dihydro-2,3-dihydroxybenzoate dehydrogenase, EC 1.3.1.28
   2,3-Dihydro-2,3-dihydroxybenzoate + NAD+ ⇌ 2,3-Dihydroxybenzoate + H+ + NADH  (cytosol)
   Genes: H009_RS07705
Subsystem: Biosynthesis of siderophore group nonribosomal peptides

1. Glucose-1-Phosphate Thymidylyltransferase, EC 2.7.7.24
   dTTP + D-Glucose 1-phosphate + H+ → dTDP-glucose(2-) + Diphosphate  (cytosol)
2. DTDPglucose 4, 6-Dehydratase, EC 4.2.1.46
   dTDP-glucose(2-) → dTDP-4-dehydro-6-deoxy-alpha-D-glucose(2-) + H2O  (cytosol)
Subsystem: Nucleotide sugar metabolism

1. Glutamyl-tRNA synthetase, EC 6.1.1.17
   ATP + L-glutamate + tRNA (Glu) → AMP + L-Glutamyl-tRNA(Glu) + Diphosphate  (cytosol)
   Genes: H009_RS07855
Subsystem: tRNA Charging

1. Carboxylic Acid Dissociation, EC 4.2.1.1
   CO2 + H2O ⇌ H+ + Bicarbonate  (cytosol)
   Genes: H009_RS15665
Subsystem: Miscellaneous

1. Inorganic Diphosphatase, EC 3.6.1.1
   H2O + Diphosphate → H+ + 2 phosphate  (cytosol)
   Genes: H009_RS19470
Subsystem: Oxidative phosphorylation

1. Superoxide Dismutase, EC 1.15.1.1
   2 H+ + 2 superoxide → Hydrogen peroxide + O2  (cytosol)
   Genes: H009_RS13835 or (H009_RS10965 or H009_RS11620)
2. Hydrogen-Peroxide:Hydrogen-Peroxide Oxidoreductase Ec:1.11.1.6
   2 Hydrogen peroxide → 2 H2O + O2  (cytosol)
   Genes: H009_RS11430 or H009_RS06115
Subsystem: ROS detoxification

1. Peptide-methionine thioredoxin-disulfide S-oxidoreductase
   H2O + Peptide-L-methionine + Oxidized thioredoxin ⇌ Peptide-L-methionine (R)-S-oxide + Reduced thioredoxin  (cytosol)
   Genes: H009_RS13990
Subsystem: Others